Cardiolipin Biosynthesis CL(i-14:0/18:0/22:0/22:0) (SMP0320607)

Organism: Mus musculus
Category: Metabolite Pathway / Metabolic

Summary:
Cardiolipin (CL) is an important component of the inner mitochondrial membrane where it constitutes about 20% of the total lipid composition. It is essential for the optimal function of numerous enzymes that are involved in mitochondrial energy metabolism (Wikipedia). Cardiolipin biosynthesis occurs mainly in the mitochondria, but there also exists an alternative synthesis route for CDP-diacylglycerol that takes place in the endoplasmic reticulum. This second route may supplement this pathway. All membrane-localized enzymes are coloured dark green in the image. First, dihydroxyacetone phosphate (or glycerone phosphate) from glycolysis is used by the cytosolic enzyme glycerol-3-phosphate dehydrogenase [NAD(+)] to synthesize sn-glycerol 3-phosphate. Second, the mitochondrial outer membrane enzyme glycerol-3-phosphate acyltransferase esterifies an acyl-group to the sn-1 position of sn-glycerol 3-phosphate to form 1-acyl-sn-glycerol 3-phosphate (lysophosphatidic acid or LPA). Third, the enzyme 1-acyl-sn-glycerol-3-phosphate acyltransferase converts LPA into phosphatidic acid (PA or 1,2-diacyl-sn-glycerol 3-phosphate) by esterifying an acyl-group to the sn-2 position of the glycerol backbone. PA is then transferred to the inner mitochondrial membrane to continue cardiolipin synthesis. Fourth, magnesium-dependent phosphatidate cytidylyltransferase catalyzes the conversion of PA into CDP-diacylglycerol. Fifth, CDP-diacylglycerol--glycerol-3-phosphate 3-phosphatidyltransferase synthesizes phosphatidylglycerophosphate (PGP). Sixth, phosphatidylglycerophosphatase and protein-tyrosine phosphatase dephosphorylates PGP to form phosphatidylglycerol (PG). Last, cardiolipin synthase catalyzes the synthesis of cardiolipin by transferring a phosphatidyl group from a second CDP-diacylglycerol to PG. It requires a divalent metal cation cofactor.

Proteins:
Glycerol-3-phosphate dehydrogenase [NAD(+)], cytoplasmic (Gpd1, P13707); Glycerol-3-phosphate dehydrogenase [NAD(+)], cytoplasmic (Gpd1, Q5DTS5); 1-Acyl-sn-glycerol-3-phosphate acyltransferase epsilon (Agpat5, Q9D1E8); 1-acyl-sn-glycerol-3-phosphate acyltransferase epsilon (Agpat5, Q8CGN6); Phosphatidate cytidylyltransferase 2 (Cds2, Q99L43); Phosphatidate cytidylyltransferase 2 (Cds2, Q6NSU1); CDP-diacylglycerol--glycerol-3-phosphate 3-phosphatidyltransferase, mitochondrial (Pgs1, Q8BHF7); CDP-diacylglycerol--glycerol-3-phosphate 3-phosphatidyltransferase, mitochondrial (Pgs1, Q8R4R7); Phosphatidylglycerophosphatase and protein-tyrosine phosphatase 1 (Ptpmt1, Q66GT5); Phosphatidylglycerophosphatase and protein-tyrosine phosphatase 1 (Ptpmt1, Q9D622); Glycerol-3-phosphate acyltransferase; Cardiolipin synthase

Genes in the diagram:
Gpam, Crls1

Metabolites:
CDP-DG(22:0/22:0); Coenzyme A; Cytidine monophosphate; Cytidine triphosphate; Dihydroxyacetone phosphate; Glycerol 3-phosphate; Hydrogen Ion; Isotetradecanoyl-CoA; LysoPA(i-14:0/0:0); NAD; NADH; PG(16:0/16:0); Phosphate; Pyrophosphate; Stearoyl-CoA; Water

Reactions among these elements:
1. Dihydroxyacetone phosphate + NADH => Glycerol 3-phosphate + NAD; catalysed by Glycerol-3-phosphate dehydrogenase [NAD(+)], cytoplasmic (Gpd1)
2. Isotetradecanoyl-CoA + Glycerol 3-phosphate => Coenzyme A + LysoPA(i-14:0/0:0); catalysed by Glycerol-3-phosphate acyltransferase

References:
PMID 3027100, PMID 3755721, PMID 3015943, PMID 1721057, PMID 16682971, PMID 16141072